Cardiolipin Biosynthesis CL(18:1(9Z)/18:1(9Z)/20:5(5Z,8Z,11Z,14Z,17Z)/18:4(6Z,9Z,12Z,15Z)) (SMP0214706)

Organism: Homo sapiens
Category: Metabolic

Description:
Cardiolipin (CL) is an important component of the inner mitochondrial membrane where it constitutes about 20% of the total lipid composition. It is essential for the optimal function of numerous enzymes that are involved in mitochondrial energy metabolism (Wikipedia). Cardiolipin biosynthesis occurs mainly in the mitochondria, but there also exists an alternative synthesis route for CDP-diacylglycerol that takes place in the endoplasmic reticulum. This second route may supplement this pathway. All membrane-localized enzymes are coloured dark green in the image. First, dihydroxyacetone phosphate (or glycerone phosphate) from glycolysis is used by the cytosolic enzyme glycerol-3-phosphate dehydrogenase [NAD(+)] to synthesize sn-glycerol 3-phosphate. Second, the mitochondrial outer membrane enzyme glycerol-3-phosphate acyltransferase esterifies an acyl-group to the sn-1 position of sn-glycerol 3-phosphate to form 1-acyl-sn-glycerol 3-phosphate (lysophosphatidic acid or LPA). Third, the enzyme 1-acyl-sn-glycerol-3-phosphate acyltransferase converts LPA into phosphatidic acid (PA or 1,2-diacyl-sn-glycerol 3-phosphate) by esterifying an acyl-group to the sn-2 position of the glycerol backbone. PA is then transferred to the inner mitochondrial membrane to continue cardiolipin synthesis. Fourth, magnesium-dependent phosphatidate cytidylyltransferase catalyzes the conversion of PA into CDP-diacylglycerol. Fifth, CDP-diacylglycerol--glycerol-3-phosphate 3-phosphatidyltransferase synthesizes phosphatidylglycerophosphate (PGP). Sixth, phosphatidylglycerophosphatase and protein-tyrosine phosphatase dephosphorylates PGP to form phosphatidylglycerol (PG). Last, cardiolipin synthase catalyzes the synthesis of cardiolipin by transferring a phosphatidyl group from a second CDP-diacylglycerol to PG. It requires a divalent metal cation cofactor.

Reactions among these elements:
1. Dihydroxyacetone phosphate + NADH => Glycerol 3-phosphate + NAD; enzyme: Glycerol-3-phosphate dehydrogenase [NAD(+)], cytoplasmic (GPD1)
2. Oleoyl-CoA + Glycerol 3-phosphate => Coenzyme A + LysoPA(18:1(9Z)/0:0); enzyme: Glycerol-3-phosphate acyltransferase (GPAM), glycerol-3-phosphate acyltransferase
3. LysoPA(18:1(9Z)/0:0) + Oleoyl-CoA => PA(18:1(9Z)/18:1(9Z)) + Coenzyme A; enzyme: 1-Acyl-sn-glycerol-3-phosphate acyltransferase epsilon (AGPAT5)
4. Cytidine triphosphate + PA(18:1(9Z)/18:1(9Z)) => Pyrophosphate + CDP-DG(18:1(9Z)/18:1(9Z)); enzyme: Phosphatidate cytidylyltransferase 2 (CDS2)
5. CDP-DG(18:1(9Z)/18:1(9Z)) + Glycerol 3-phosphate => PGP(18:1(9Z)/18:1(9Z)) + Cytidine monophosphate; enzyme: CDP-diacylglycerol--glycerol-3-phosphate 3-phosphatidyltransferase, mitochondrial (PGS1)

Proteins:
Glycerol-3-phosphate dehydrogenase [NAD(+)], cytoplasmic (GPD1, P21695); 1-Acyl-sn-glycerol-3-phosphate acyltransferase epsilon (AGPAT5, Q9NUQ2); Phosphatidate cytidylyltransferase 2 (CDS2, O95674); CDP-diacylglycerol--glycerol-3-phosphate 3-phosphatidyltransferase, mitochondrial (PGS1, Q32NB8); Phosphatidylglycerophosphatase and protein-tyrosine phosphatase 1 (PTPMT1, Q8WUK0); Cardiolipin synthase (CRLS1, Q9UJA2); Glycerol-3-phosphate acyltransferase

Genes in the diagram:
GPAM

Metabolites:
CDP-DG(18:1(9Z)/18:1(9Z)); Coenzyme A; Cytidine monophosphate; Cytidine triphosphate; Dihydroxyacetone phosphate; Glycerol 3-phosphate; Hydrogen Ion; LysoPA(18:1(9Z)/0:0); NAD; NADH; Oleoyl-CoA; PA(18:1(9Z)/18:1(9Z)); PG(16:0/16:0); PGP(18:1(9Z)/18:1(9Z)); Phosphate; Pyrophosphate; Water

References:
PMID 16678169, PMID 21173190, PMID 22409430, PMID 18238778, PMID 16460752, PMID 24549054, PMID 7772607, PMID 14702039, PMID 17974005